Aromatic Compounds Degradation, Toluene Pathway in Butyrivibrio proteoclasticus P6B7
Subsystem of EMBL GEMs Butyrivibrio proteoclasticus P6B7, a genome-scale metabolic model of Butyrivibrio proteoclasticus P6B7. It holds 3 reactions.
The model file names no subsystems; reactions are grouped by the subsystem or pathway that their identifiers have in BiGG, VMH, KEGG or MetaCyc, so a group may be only a fragment of its pathway.

reaction | equation | compartment | EC | gene rule | PMID
Catechol 2 3 dioxygenase | O2 + Catechol => 2-Hydroxymuconate semialdehyde | cytosol | 1.13.11.2 | - | -
2 hydroxymuconic semi aldehyde | H2O + 2-Hydroxymuconate semialdehyde => Formate + 2 H+ + 2-Oxopent-4-enoate | cytosol | 3.7.1.9 | - | -
Toluene monooxygenase  pWW0 | H+ + NADH + O2 + Toluene => H2O + NAD+ + Benzyl alcohol | cytosol | 1.14.13, 1.14.13. | - | -